One subsystem of 1196167.3 (emmamglass/PATHGENN), a genome-scale metabolic model of Listeria monocytogenes serotype 1/2a str. 10-4754: 3 reactions and 6 genes.
The model file names no subsystems; reactions are grouped by the subsystem or pathway that their identifiers have in BiGG, VMH, KEGG or MetaCyc, so a group may be only a fragment of its pathway.
Identifiers like lagg:B0E33_10030 are KEGG genes, often of other species, which seem to stand in for this genome's matching genes.

- Acrylamide + H2O → Acrylate + NH3 in the cytosol. Acrylamidase (EC 3.5.1.4), encoded by lagg:B0E33_10030 or fbt:D770_25305 or lmo:lmo0849 or lmt:LMRG_02147.
- Acetate + Lactoyl-CoA ⇌ Acetyl-CoA + L-Lactate in the cytosol. rxn03798 (EC 2.8.3.1), encoded by lmoq:LM6179_2950.
- 3-Vinylcatechol + O2 → 2-Hydroxy-6-oxoocta-2,4,7-trienoate + H+ in the cytosol. rxn03704 (EC 1.13.11.2), encoded by lmo:lmo0646.

Genes: lagg:B0E33_10030, fbt:D770_25305, lmo:lmo0849, lmt:LMRG_02147, lmoq:LM6179_2950, lmo:lmo0646

Subsystem: Styrene degradation